# Cardiolipin Biosynthesis CL(i-12:0/i-20:0/i-22:0/23:0) (SMP0479274)

Organism: Homo sapiens
Category: Metabolite Pathway / Metabolic

## Description
Cardiolipin (CL) is an important component of the inner mitochondrial membrane where it constitutes about 20% of the total lipid composition. It is essential for the optimal function of numerous enzymes that are involved in mitochondrial energy metabolism (Wikipedia). Cardiolipin biosynthesis occurs mainly in the mitochondria, but there also exists an alternative synthesis route for CDP-diacylglycerol that takes place in the endoplasmic reticulum. This second route may supplement this pathway. All membrane-localized enzymes are coloured dark green in the image. First, dihydroxyacetone phosphate (or glycerone phosphate) from glycolysis is used by the cytosolic enzyme glycerol-3-phosphate dehydrogenase [NAD(+)] to synthesize sn-glycerol 3-phosphate. Second, the mitochondrial outer membrane enzyme glycerol-3-phosphate acyltransferase esterifies an acyl-group to the sn-1 position of sn-glycerol 3-phosphate to form 1-acyl-sn-glycerol 3-phosphate (lysophosphatidic acid or LPA). Third, the enzyme 1-acyl-sn-glycerol-3-phosphate acyltransferase converts LPA into phosphatidic acid (PA or 1,2-diacyl-sn-glycerol 3-phosphate) by esterifying an acyl-group to the sn-2 position of the glycerol backbone. PA is then transferred to the inner mitochondrial membrane to continue cardiolipin synthesis. Fourth, magnesium-dependent phosphatidate cytidylyltransferase catalyzes the conversion of PA into CDP-diacylglycerol. Fifth, CDP-diacylglycerol--glycerol-3-phosphate 3-phosphatidyltransferase synthesizes phosphatidylglycerophosphate (PGP). Sixth, phosphatidylglycerophosphatase and protein-tyrosine phosphatase dephosphorylates PGP to form phosphatidylglycerol (PG). Last, cardiolipin synthase catalyzes the synthesis of cardiolipin by transferring a phosphatidyl group from a second CDP-diacylglycerol to PG. It requires a divalent metal cation cofactor.

## Reactions among these elements
1. Dihydroxyacetone phosphate + NADH => Glycerol 3-phosphate + NAD; enzyme: Glycerol-3-phosphate dehydrogenase [NAD(+)], cytoplasmic (GPD1)
2. Isododecanoyl-CoA + Glycerol 3-phosphate => Coenzyme A + LysoPA(i-12:0/0:0); enzyme: Glycerol-3-phosphate acyltransferase (GPAM)
3. LysoPA(i-12:0/0:0) + Isoeicosanoyl-CoA => PA(i-12:0/i-20:0) + Coenzyme A; enzyme: 1-Acyl-sn-glycerol-3-phosphate acyltransferase epsilon (AGPAT5)
4. Cytidine triphosphate + PA(i-12:0/i-20:0) => Pyrophosphate + CDP-DG(i-12:0/i-20:0); enzyme: Phosphatidate cytidylyltransferase 2 (CDS2)
5. CDP-DG(i-12:0/i-20:0) + Glycerol 3-phosphate => PGP(i-12:0/i-20:0) + Cytidine monophosphate; enzyme: CDP-diacylglycerol--glycerol-3-phosphate 3-phosphatidyltransferase, mitochondrial (PGS1)

## Proteins
Glycerol-3-phosphate dehydrogenase [NAD(+)], cytoplasmic (GPD1, P21695); 1-Acyl-sn-glycerol-3-phosphate acyltransferase epsilon (AGPAT5, Q9NUQ2); Phosphatidate cytidylyltransferase 2 (CDS2, O95674); CDP-diacylglycerol--glycerol-3-phosphate 3-phosphatidyltransferase, mitochondrial (PGS1, Q32NB8); Phosphatidylglycerophosphatase and protein-tyrosine phosphatase 1 (PTPMT1, Q8WUK0); Cardiolipin synthase (CRLS1, Q9UJA2); Glycerol-3-phosphate acyltransferase

## Genes in the diagram
GPAM

## Metabolites
CDP-DG(i-12:0/i-20:0); Coenzyme A; Cytidine monophosphate; Cytidine triphosphate; Dihydroxyacetone phosphate; Glycerol 3-phosphate; Hydrogen Ion; Isododecanoyl-CoA; Isoeicosanoyl-CoA; LysoPA(i-12:0/0:0); NAD; NADH; PA(i-12:0/i-20:0); PG(16:0/16:0); PGP(i-12:0/i-20:0); Phosphate; Pyrophosphate; Water

## References
PMID 16678169, PMID 21173190, PMID 22409430, PMID 16460752, PMID 24549054, PMID 7772607, PMID 14702039, PMID 17974005